Path2Models BMID000000142725: Caprolactam degradation
Organism: Haloferax mediterranei (strain ATCC 33500 / DSM 1411 / JCM 8866 / NBRC 14739 / NCIMB 2177 / R-4)
2 reactions and 3 genes.
The model assigns no subsystems; reactions are grouped by the KEGG pathway of their KEGG reaction, so a group may be only a fragment of its pathway. Arrows are two-way because the pipeline did not curate directions.

- H(+) + NADH(2-) + 3-oxoadipyl-CoA(5-) <=> 3-hydroxyadipyl-CoA + NAD(+) in the intracellular. (S)-3-hydroxyacyl-CoA:NAD+ oxidoreductase (EC 1.1.1.157, 1.1.1.35), encoded by HFX_RS07385 or HFX_RS18395.
- H(+) + NADH(2-) + cyclohexanone <=> cyclohexanol + NAD(+) in the intracellular. cyclohexanol:NAD+ oxidoreductase (EC 1.1.1.1, 1.1.1.163, 1.1.1.243, 1.1.1.245, 1.1.1.90), encoded by HFX_RS16410.